MAGs_co_1157 (ParkinsonLab/ChickenGIT_modeling): L-isoleucine biosynthesis V
Organism: an organism or community that the file does not name
6 reactions and 2 genes.

1. Acetate:CoA ligase (AMP-forming) (rxn00175_c0), EC 6.2.1.1
   ATP + CoA + Acetate => PPi + H+ + AMP + Acetyl-CoA  (cytosol)
   Genes: MAGs_co_1157_fna10_43299_41782 or MAGs_co_1157_fna3_48278_46752

2. ATP:acetate adenylyltransferase (rxn00226_c0), EC 6.2.1.1
   ATP + Acetate => PPi + Acetyl adenylate  (cytosol)
   Genes: MAGs_co_1157_fna10_43299_41782 or MAGs_co_1157_fna3_48278_46752

3. acetyl adenylate:CoA acetyltransferase (rxn00176_c0), EC 6.2.1.1
   CoA + Acetyl adenylate => H+ + AMP + Acetyl-CoA  (cytosol)
   Genes: MAGs_co_1157_fna10_43299_41782 or MAGs_co_1157_fna3_48278_46752

4. L-Leucine:2-oxoglutarate aminotransferase (rxn00806_c0), EC 2.6.1.42
   2-Oxoglutarate + L-Leucine <=> L-Glutamate + 4MOP  (cytosol)

5. L-Valine:2-oxoglutarate aminotransferase (rxn00903_c0), EC 2.6.1.42
   2-Oxoglutarate + L-Valine <=> L-Glutamate + 3-Methyl-2-oxobutanoate  (cytosol)

6. L-Isoleucine:2-oxoglutarate aminotransferase (rxn01575_c0), EC 2.6.1.42
   2-Oxoglutarate + L-Isoleucine <=> L-Glutamate + 3MOP  (cytosol)

Genes: MAGs_co_1157_fna10_43299_41782, MAGs_co_1157_fna3_48278_46752